De Novo Triacylglycerol Biosynthesis TG(18:3(6Z,9Z,12Z)/20:1(11Z)/24:1(15Z)) (SMP0090973, PW091993)

Organism: Rattus norvegicus
Category: Metabolic

Summary:
A triglyceride (TG, triacylglycerol, TAG, or triacylglyceride) is an ester derived from glycerol and three fatty acids. Triglycerides are the main constituents of body fat in humans and other animals, as well as vegetable fat. They are also present in the blood to enable the bidirectional transference of adipose fat and blood glucose from the liver, and are a major component of human skin oils (Wikipedia). De novo biosynthesis of triglycerides is also known as the phosphatidic acid pathway, and it is mainly associated with the liver and adipose tissue. All membrane-localized enzymes are coloured dark green in the image. First, dihydroxyacetone phosphate (or glycerone phosphate) from glycolysis is used by the cytosolic enzyme glycerol-3-phosphate dehydrogenase [NAD(+)] to synthesize sn-glycerol 3-phosphate. Second, the mitochondrial outer membrane enzyme glycerol-3-phosphate acyltransferase esterifies an acyl-group to the sn-1 position of sn-glycerol 3-phosphate to form 1-acyl-sn-glycerol 3-phosphate (lysophosphatidic acid or LPA). The next three steps are localized to the endoplasmic reticulum membrane. The enzyme 1-acyl-sn-glycerol-3-phosphate acyltransferase converts LPA into phosphatidic acid (1,2-diacyl-sn-glycerol 3-phosphate) by esterifying an acyl-group to the sn-2 position of the glycerol backbone. Next, magnesium-dependent phosphatidate phosphatase catalyzes the conversion of phosphatidic acid into diacylglycerol. Last, the enzyme diacylglycerol O-acyltransferase synthesizes triacylglycerol from diacylglycerol and a fatty acyl-CoA.

Reactions:
1. NADH + Dihydroxyacetone phosphate + Hydrogen Ion => NAD + Glycerol 3-phosphate; catalyst: Glycerol-3-phosphate dehydrogenase [NAD(+)], cytoplasmic (Gpd1l)
2. gamma-Linolenoyl-CoA + Glycerol 3-phosphate => Coenzyme A + LPA(18:3(6Z,9Z,12Z)/0:0); catalyst: Glycerol-3-phosphate acyltransferase 2, mitochondrial (Gpat2)
3. Transport: LPA(18:3(6Z,9Z,12Z)/0:0) [Mitochondrial Outer Membrane] => LPA(18:3(6Z,9Z,12Z)/0:0) [Endoplasmic Reticulum Membrane]
4. Gondoyl-CoA + LPA(18:3(6Z,9Z,12Z)/0:0) => Coenzyme A + PA(18:3(6Z,9Z,12Z)/20:1(11Z)); catalyst: 1-acylglycerol-3-phosphate O-acyltransferase 1
5. Water + PA(18:3(6Z,9Z,12Z)/20:1(11Z)) => DG(18:3(6Z,9Z,12Z)/20:1(11Z)/0:0) + Phosphate; catalyst: Lipin 2
6. DG(18:3(6Z,9Z,12Z)/20:1(11Z)/0:0) + Nervonoyl-CoA => Coenzyme A + TG(18:3(6Z,9Z,12Z)/20:1(11Z)/24:1(15Z)); catalyst: Diacylglycerol O-acyltransferase (Dgat1)

Linked pathways:
Glycolysis via Dihydroxyacetone phosphate

Proteins:
Glycerol-3-phosphate dehydrogenase [NAD(+)] (Gpd1l, D3ZAP9); Glycerol-3-phosphate acyltransferase 2, mitochondrial (Gpat2, D3ZI76); 1-acylglycerol-3-phosphate O-acyltransferase 1; Lipin 2; Diacylglycerol O-acyltransferase 1 (Dgat1, Q9ERM3)

Metabolites:
Coenzyme A; DG(18:3(6Z,9Z,12Z)/20:1(11Z)/0:0); Dihydroxyacetone phosphate; Glycerol 3-phosphate; Gondoyl-CoA; Hydrogen Ion; LPA(18:3(6Z,9Z,12Z)/0:0); NAD; NADH; Nervonoyl-CoA; PA(18:3(6Z,9Z,12Z)/20:1(11Z)); Phosphate; TG(18:3(6Z,9Z,12Z)/20:1(11Z)/24:1(15Z)); Water; gamma-Linolenoyl-CoA